MetaCyc:glyoxylate cycle in an organism or community that the file does not name
Subsystem of Model Exported from COBRA Toolbox (emilpaulitz/PCM), a genome-scale metabolic model of an organism or community that the file does not name. It holds 3 reactions and 17 genes.

reaction | equation | compartment | EC | gene rule | PMID
(S)-malate:NAD+ oxidoreductase | Nicotinamide adenine dinucleotide + Malate <=> Nicotinamide adenine dinucleotide - reduced + Oxaloacetate + H+, proton | chloroplast | 1.1.1.37 | LOC113317930 | -
acetyl-CoA:oxaloacetate C-acetyltransferase (thioester-hydrolysing) | H2O, water + [FA0705] CoA 2:0 [Acetyl coenzyme A] + Oxaloacetate => Coenzyme A + H+, proton + Citrate | chloroplast | 2.3.3.1, 2.3.3.3, 2.3.3.5, 2.3.3.16 | lcl_NC_039366.1_prot_XP_026413402.1_2971 or lcl_NC_039366.1_prot_XP_026413403.1_2972 or lcl_NC_039366.1_prot_XP_026413404.1_2973 or lcl_NC_039368.1_prot_XP_026425189.1_1867 or lcl_NC_039368.1_prot_XP_026425190.1_1868 or lcl_NC_039368.1_prot_XP_026425191.1_1869 | -
citrate hydro-lyase (cis-aconitate-forming) | Citrate <=> H2O, water + cis-Aconitate | chloroplast | 4.2.1.3 | LOC113287928 or LOC113304963 or LOC113318393 or LOC113348578 or lcl_NC_039358.1_prot_XP_026396780.1_2706 or lcl_NC_039358.1_prot_XP_026409869.1_4852 or lcl_NC_039359.1_prot_XP_026448192.1_3561 or lcl_NC_039363.1_prot_XP_026392598.1_2278 or lcl_NC_039363.1_prot_XP_026393960.1_4131 or lcl_NC_039367.1_prot_XP_026422333.1_1301 | -